Cardiolipin Biosynthesis CL(i-13:0/i-24:0/i-14:0/i-16:0) (SMP0060655, PW061605)

Organism: Homo sapiens
Category: Disease

Description:
Cardiolipin (CL) is an important component of the inner mitochondrial membrane where it constitutes about 20% of the total lipid composition. It is essential for the optimal function of numerous enzymes that are involved in mitochondrial energy metabolism. (Wikipedia) Cardiolipin biosynthesis occurs mainly in the mitochondria, but there also exists an alternative synthesis route for CDP-diacylglycerol that takes place in the endoplasmic reticulum. This second route may supplement this pathway. All membrane-localized enzymes are coloured dark green in the image. First, dihydroxyacetone phosphate (or glycerone phosphate) from glycolysis is used by the cytosolic enzyme glycerol-3-phosphate dehydrogenase [NAD(+)] to synthesize sn-glycerol 3-phosphate. Second, the mitochondrial outer membrane enzyme glycerol-3-phosphate acyltransferase esterifies an acyl-group to the sn-1 position of sn-glycerol 3-phosphate to form 1-acyl-sn-glycerol 3-phosphate (lysophosphatidic acid or LPA). Third, the enzyme 1-acyl-sn-glycerol-3-phosphate acyltransferase converts LPA into phosphatidic acid (PA or 1,2-diacyl-sn-glycerol 3-phosphate) by esterifying an acyl-group to the sn-2 position of the glycerol backbone. PA is then transferred to the inner mitochondrial membrane to continue cardiolipin synthesis. Fourth, magnesium-dependent phosphatidate cytidylyltransferase catalyzes the conversion of PA into CDP-diacylglycerol. Fifth, CDP-diacylglycerol--glycerol-3-phosphate 3-phosphatidyltransferase synthesizes phosphatidylglycerophosphate (PGP). Sixth, phosphatidylglycerophosphatase and protein-tyrosine phosphatase dephosphorylates PGP to form phosphatidylglycerol (PG). Last, cardiolipin synthase catalyzes the synthesis of cardiolipin by transferring a phosphatidyl group from a second CDP-diacylglycerol to PG. It requires a divalent metal cation cofactor. Newly synthesized cardiolipins undergo remodeling, a process carried out by the enzyme tafazzin. A mutated tafazzin gene disrupts this post-synthetic remodeling and causes Barth syndrome (BTHS), an X-linked human disease (PMID: 16973164). BTHS patients seem to lack acyl specificity and consequently, many potential cardiolipin species can exist (PMID: 16226238).

Proteins:
Phosphatidate cytidylyltransferase 2 (CDS2, O95674); Cardiolipin synthase (CRLS1, Q9UJA2); CDP-diacylglycerol--glycerol-3-phosphate 3-phosphatidyltransferase, mitochondrial (PGS1, Q32NB8); Glycerol-3-phosphate acyltransferase 1, mitochondrial (GPAM, Q9HCL2); Glycerol-3-phosphate dehydrogenase [NAD(+)], cytoplasmic (GPD1, P21695); Phosphatidylglycerophosphatase and protein-tyrosine phosphatase 1 (PTPMT1, Q8WUK0); 1-acyl-sn-glycerol-3-phosphate acyltransferase epsilon (AGPAT5, Q9NUQ2)

Metabolites:
CDP-DG(i-13:0/i-24:0); CDP-DG(i-14:0/i-16:0); CL(i-13:0/i-24:0/i-14:0/i-16:0); Coenzyme A; Cytidine monophosphate; Cytidine triphosphate; Dihydroxyacetone phosphate; Glycerol 3-phosphate; Hydrogen Ion; Isotetracosanoyl-CoA; Isotridecanoyl-CoA; LPA(i-13:0/0:0); NAD; NADH; PA(i-13:0/i-24:0); PG(i-13:0/i-24:0); PGP(i-13:0/i-24:0); Phosphate; Pyrophosphate; Water

Reactions and transport:
1. NADH + Dihydroxyacetone phosphate + Hydrogen Ion => NAD + Glycerol 3-phosphate; catalysed by Glycerol-3-phosphate dehydrogenase [NAD(+)], cytoplasmic (GPD1)
2. Isotridecanoyl-CoA + Glycerol 3-phosphate => Coenzyme A + LPA(i-13:0/0:0); catalysed by Glycerol-3-phosphate acyltransferase 1, mitochondrial (GPAM)
3. Isotetracosanoyl-CoA + LPA(i-13:0/0:0) => Coenzyme A + PA(i-13:0/i-24:0); catalysed by 1-acyl-sn-glycerol-3-phosphate acyltransferase epsilon (AGPAT5)
4. Cytidine triphosphate + PA(i-13:0/i-24:0) => CDP-DG(i-13:0/i-24:0) + Pyrophosphate; catalysed by Phosphatidate cytidylyltransferase 2 (CDS2); EC 2.7.7.41
5. CDP-DG(i-13:0/i-24:0) + Glycerol 3-phosphate => Cytidine monophosphate + PGP(i-13:0/i-24:0); catalysed by CDP-diacylglycerol--glycerol-3-phosphate 3-phosphatidyltransferase, mitochondrial (PGS1); EC 2.7.8.5
6. Water + PGP(i-13:0/i-24:0) => PG(i-13:0/i-24:0) + Phosphate; catalysed by Phosphatidylglycerophosphatase and protein-tyrosine phosphatase 1 (PTPMT1)
7. CDP-DG(i-14:0/i-16:0) + PG(i-13:0/i-24:0) => Cytidine monophosphate + CL(i-13:0/i-24:0/i-14:0/i-16:0); catalysed by Cardiolipin synthase (CRLS1)

Linked pathways:
Glycolysis via Dihydroxyacetone phosphate

References:
PMID 16678169, PMID 21173190, PMID 22409430, PMID 18238778, PMID 16460752, PMID 24549054, PMID 7772607, PMID 14702039, PMID 17974005